# De Novo Triacylglycerol Biosynthesis TG(i-19:0/a-25:0/a-21:0) (SMP0039719, PW040623)

Organism: Homo sapiens
Category: Metabolic

## Summary
A triglyceride (TG, triacylglycerol, TAG, or triacylglyceride) is an ester derived from glycerol and three fatty acids. Triglycerides are the main constituents of body fat in humans and other animals, as well as vegetable fat. They are also present in the blood to enable the bidirectional transference of adipose fat and blood glucose from the liver, and are a major component of human skin oils. (Wikipedia) De novo biosynthesis of triglycerides is also known as the phosphatidic acid pathway, and it is mainly associated with the liver and adipose tissue. All membrane-localized enzymes are coloured dark green in the image. First, dihydroxyacetone phosphate (or glycerone phosphate) from glycolysis is used by the cytosolic enzyme glycerol-3-phosphate dehydrogenase [NAD(+)] to synthesize sn-glycerol 3-phosphate. Second, the mitochondrial outer membrane enzyme glycerol-3-phosphate acyltransferase esterifies an acyl-group to the sn-1 position of sn-glycerol 3-phosphate to form 1-acyl-sn-glycerol 3-phosphate (lysophosphatidic acid or LPA). The next three steps are localized to the endoplasmic reticulum membrane. The enzyme 1-acyl-sn-glycerol-3-phosphate acyltransferase converts LPA into phosphatidic acid (1,2-diacyl-sn-glycerol 3-phosphate) by esterifying an acyl-group to the sn-2 position of the glycerol backbone. Next, magnesium-dependent phosphatidate phosphatase catalyzes the conversion of phosphatidic acid into diacylglycerol. Last, the enzyme diacylglycerol O-acyltransferase synthesizes triacylglycerol from diacylglycerol and a fatty acyl-CoA.

## Proteins
Glycerol-3-phosphate acyltransferase 1, mitochondrial (GPAM, Q9HCL2); Glycerol-3-phosphate dehydrogenase [NAD(+)], cytoplasmic (GPD1, P21695); 1-acyl-sn-glycerol-3-phosphate acyltransferase alpha (AGPAT1, Q99943); Diacylglycerol O-acyltransferase 1 (DGAT1, O75907); Phosphatidate phosphatase LPIN1 (LPIN1, Q14693)

## Metabolites
Anteisoheneicosanoyl-CoA; Anteisopentacosanoyl-CoA; Coenzyme A; DG(i-19:0/a-25:0/0:0); Dihydroxyacetone phosphate; Glycerol 3-phosphate; Hydrogen Ion; Isononadecanoyl-CoA; LPA(i-19:0/0:0); NAD; NADH; PA(i-19:0/a-25:0); Phosphate; TG(i-19:0/a-25:0/a-21:0); Water

## Reactions
1. NADH + Dihydroxyacetone phosphate + Hydrogen Ion => NAD + Glycerol 3-phosphate; enzyme: Glycerol-3-phosphate dehydrogenase [NAD(+)], cytoplasmic (GPD1)
2. Isononadecanoyl-CoA + Glycerol 3-phosphate => Coenzyme A + LPA(i-19:0/0:0); enzyme: Glycerol-3-phosphate acyltransferase 1, mitochondrial (GPAM)
3. LPA(i-19:0/0:0) + Anteisopentacosanoyl-CoA => Coenzyme A + PA(i-19:0/a-25:0); enzyme: 1-acyl-sn-glycerol-3-phosphate acyltransferase alpha (AGPAT1)
4. PA(i-19:0/a-25:0) + Water => Phosphate + DG(i-19:0/a-25:0/0:0); enzyme: Phosphatidate phosphatase LPIN1 (LPIN1)
5. Anteisoheneicosanoyl-CoA + DG(i-19:0/a-25:0/0:0) => Coenzyme A + TG(i-19:0/a-25:0/a-21:0); enzyme: Diacylglycerol O-acyltransferase 1 (DGAT1)

## Linked pathways
Glycolysis via Dihydroxyacetone phosphate

## References
PMID 18238778, PMID 21873652, PMID 16214399, PMID 8944226, PMID 24549054, PMID 7772607, PMID 14702039, PMID 17974005